One subsystem of BPE_RA2 (Devlin-Moyer/macaw), a genome-scale metabolic model of an organism or community that the file does not name: 4 reactions and 1 gene.

1. thebaine,2-oxoglutarate:oxygen oxidoreductase (6-O-demethylating), EC 1.14.11.31
   Oxygen + 2-Oxoglutarate + Thebaine <=> CO2 + Succinate + Formaldehyde + Neopinone  (system)
   Genes: BP1954

2. Oripavine,2-oxoglutarate:oxygen oxidoreductase (6-O-demethylating), EC 1.14.11.31
   Oxygen + 2-Oxoglutarate + Oripavine <=> CO2 + Succinate + Formaldehyde + Morphinone  (system)
   Genes: BP1954

3. thebaine,2-oxoglutarate:oxygen oxidoreductase (3-O-demethylating), EC 1.14.11.32
   Oxygen + 2-Oxoglutarate + Thebaine <=> CO2 + Succinate + Formaldehyde + Oripavine  (system)
   Genes: BP1954

4. codeine,2-oxoglutarate:oxygen oxidoreductase (3-O-demethylating), EC 1.14.11.32
   Oxygen + 2-Oxoglutarate + Codeine <=> CO2 + Succinate + Formaldehyde + Morphine  (system)
   Genes: BP1954

Subsystem: Isoquinoline alkaloid biosynthesis